2,3-dihydroxybenzoate biosynthesis in an organism or community that the file does not name
Subsystem of UTI89 (PaulineGHG/aucomana), a genome-scale metabolic model of an organism or community that the file does not name. It holds 3 reactions and 7 genes.

1. menaquinone-specific isochorismate synthase (ISOCHORSYN-RXN)
   chorismate ⇌ isochorismate  (cytosol)
   Genes: (UTI89_C0595) or (UTI89_C2549)

2. 2,3-dihydro-2,3-dihydroxybenzoate synthetase, isochroismatase (ISOCHORMAT-RXN)
   H2O + isochorismate → pyruvate + (2S,3S)-2,3-dihydroxy-2,3-dihydrobenzoate  (cytosol)
   Genes: (UTI89_C0597) or (UTI89_C0970) or (UTI89_C2071) or (UTI89_C1074)

3. 2,3-dihydro-2,3-dihydroxybenzoate (DHBDEHYD-RXN)
   (2S,3S)-2,3-dihydroxy-2,3-dihydrobenzoate + NAD+ → NADH + H+ + 2,3-dihydroxybenzoate  (cytosol)
   Genes: UTI89_C0598